2702.499 (emmamglass/bacterialvaginosis_interactions): Folate biosynthesis
Organism: Gardnerella vaginalis
8 reactions and 4 genes.
The model file names no subsystems; reactions are grouped by the subsystem or pathway that their identifiers have in BiGG, VMH, KEGG or MetaCyc, so a group may be only a fragment of its pathway.
Gene identifiers with a prefix, such as rha:RHA1_ro06665, appear to be sequence matches in KEGG and can belong to other species.

1. Aminodeoxychorismate Synthase, EC 2.6.1.85
   L-Glutamine + Chorismate <-> ADC + L-Glutamate  (cytosol)
   Genes: rha:RHA1_ro06665

2. 7,8-dihydrofolate synthetase, EC 6.3.2.12, 6.3.2.17
   Dihydropteroate + ATP + L-Glutamate -> Dihydrofolate + ADP + Phosphate + H+  (cytosol)
   Genes: gvg:HMPREF0421_21186

3. Gtp 8,9-Hydrolase, EC 3.5.4.16
   H2O + GTP -> Formamidopyrimidine nucleoside triphosphate + H+  (cytosol)
   Genes: ful:C4N20_06915

4. Formamidopyrimidine Nucleoside Triphosphate Amidohydrolase, EC 3.5.4.16
   H2O + Formamidopyrimidine nucleoside triphosphate <-> 2,5-Diaminopyrimidine nucleoside triphosphate + Formate + H+  (cytosol)
   Genes: ful:C4N20_06915

5. 2,5-Diaminopyrimidine Nucleoside Triphosphate Mutase, EC 3.5.4.16
   2,5-Diaminopyrimidine nucleoside triphosphate <-> 2,5-Diamino-6-(5'-triphosphoryl-3',4'-trihydroxy-2'-oxopentyl)- amino-4-oxopyrimidine  (cytosol)
   Genes: ful:C4N20_06915

6. 2-Amino-4-Hydroxy-6-(Erythro-1,2,3-Trihydroxypropyl) Dihydropteridine Triphosphate Hydrolase, EC 3.5.4.16
   2,5-Diamino-6-(5'-triphosphoryl-3',4'-trihydroxy-2'-oxopentyl)- amino-4-oxopyrimidine -> 7,8-Dihydroneopterin 3'-triphosphate + H2O  (cytosol)
   Genes: ful:C4N20_06915

7. Dihydroneopterin Aldolase, EC 4.1.2.25
   Dihydroneopterin <-> Glycolaldehyde + 6-hydroxymethyl dihydropterin  (cytosol)
   Genes: gvh:HMPREF9231_1112

8. 2-amino-4-hydroxy-6-hydroxymethyldihydropteridine diphosphokinase, EC 2.7.6.3
   6-hydroxymethyl dihydropterin + ATP <-> 2-Amino-4-hydroxy-6-hydroxymethyl-7-8-dihydropteridinediphosphate + AMP + 2 H+  (cytosol)
   Genes: gvh:HMPREF9231_1112

Genes: gvg:HMPREF0421_21186, rha:RHA1_ro06665, ful:C4N20_06915, gvh:HMPREF9231_1112